# Sulfur cycle - Acetobacter pasteurianus IFO 3283-03
KEGG pathway apf01320
Organism: Acetobacter pasteurianus IFO 3283-03 (Prokaryotes > Bacteria > Alphaproteobacteria > Acetobacter)
Genes are placed on KEGG's reference pathway by orthology. The organism may not use every step.
Class: Pathway map

Sulfur is one of the six most common chemical elements CHNOPS that constitute living organisms. This map shows a biogeochemical cycle of sulfur compounds and how different microorganisms are responsible for chemical transformations under different environments including atmospheric, hydrospheric and lithospheric environments. Details of chemical reactions and responsible enzymes are shown in map00920 for Sulfur metabolism. Here chemical transformations are represented by KEGG modules, including sulfur reduction from elemental sulfur to hydrogen sulfide by sulfur-reducing bacteria and archaea, sulfide oxidation from hydrogen sulfide to elemental sulfur by sulfur-oxidizing phototrophs, sulfur oxidataion from thiosulfate to sulfate by sulfur-oxidizing chemotrophs, dissimilatory sulfate reduction by sulfate-reducing bacteria and archaea, and assimilatory sulfate reduction by both prokaryotes and eukaryotes excluding animals.

## Assimilatory sulfate reduction, sulfate => H2S (module M00176, complete in this genome)
(1) Sulfate => Adenylyl sulfate. ATP + Sulfate <=> Diphosphate + Adenylyl sulfate (R00529, EC 2.7.7.4). Catalysed by bifunctional enzyme CysN/CysC: APA03_11630; sulfate adenylyltransferase subunit 2: APA03_11620.
(2) Adenylyl sulfate => 3'-Phosphoadenylyl sulfate. ATP + Adenylyl sulfate <=> ADP + 3'-Phosphoadenylyl sulfate (R00509, EC 2.7.1.25). Catalysed by bifunctional enzyme CysN/CysC: APA03_11630.
(3) 3'-Phosphoadenylyl sulfate => Sulfite. Thioredoxin + 3'-Phosphoadenylyl sulfate <=> Thioredoxin disulfide + Sulfite + Adenosine 3',5'-bisphosphate (R02021, EC 1.8.4.8). Catalysed by phosphoadenosine phosphosulfate reductase: APA03_11610.
(4) Sulfite => Hydrogen sulfide. Hydrogen sulfide + 3 NADP+ + 3 H2O <=> Sulfite + 3 NADPH + 3 H+ (R00858, EC 1.8.1.2). Catalysed by sulfite reductase (NADPH) flavoprotein alpha-component: APA03_42070; sulfite reductase (NADPH) hemoprotein beta-component: APA03_11650.

## Further reactions
  Hydrogen sulfide => L-Cysteine. O-Acetyl-L-serine + Hydrogen sulfide <=> L-Cysteine + Acetate (R00897, EC 2.5.1.47). Catalysed by cysteine synthase: APA03_07480, APA03_22700.

## Modules complete in this genome
  Cysteine biosynthesis, serine => cysteine (M00021)
  Assimilatory sulfate reduction, sulfate => H2S (M00176)
